tarmod (hongzhonglu/AlphaGEM), a genome-scale metabolic model of Saccharomyces cerevisiae S288C: subsystems with one or two reactions

Propanoate metabolism
- dihydroxyacetone phosphate => methylglyoxal + phosphate in the cytosol. methylglyoxal synthase, no gene assigned.

Ascospore biosynthesis
- H+ + NADPH + trans-2,trans-4-dodecadienoyl-CoA => NADP(+) + trans-dodec-3-enoyl-CoA in the compartment p. 2,4-dienoyl-CoA reductase (trans-2,trans-4-dodecadienoyl-CoA) (EC 1.3.1.34), encoded by Q59SL5 or Q5AEJ7 or Q5AEE8 or A0A1D8PCP4. PMID 12697341.
- H+ + NADPH + trans-2,trans-4-tetradecadienoyl-CoA => NADP(+) + trans-tetradec-3-enoyl-CoA in the compartment p. 2,4-dienoyl-CoA reductase (trans-2,trans-4-tetradecadienoyl-CoA) (EC 1.3.1.34), encoded by Q59SL5 or Q5AEJ7 or Q5AEE8 or A0A1D8PCP4. PMID 12697341.

Superoxide metabolism
- 2 H+ + 2 superoxide => hydrogen peroxide + oxygen in the mitochondrion. superoxide:superoxide oxidoreductase (EC 1.15.1.1), encoded by Q5A8Z4. added after new annotation (PR #142) | rxnDirection curated (PR #227)
- 2 H+ + 2 superoxide => hydrogen peroxide + oxygen in the cytosol. superoxide:superoxide oxidoreductase (EC 1.15.1.1), encoded by A0A1D8PLJ3. added after new annotation (PR #142) | rxnDirection curated (PR #227)

Transport [m, v]
- Zn(2+) [mitochondrion] <=> Zn(2+) [vacuole]. Zinc transporter YKE4, encoded by unknown gene. added after new annotation (PR #142)

Other
- NADP(+) + (S)-benzoin <=> H+ + NADPH + benzil in the cytosol. Benzil reductase ((S)-benzoin forming) IRC24 (EC 1.1.1.320) (Increased recombination centers protein 24), encoded by A0A1D8PDA4 or Q5A8I5 or Q5AEJ7 or A0A1D8PPB1 or Q59RC4 or Q5A1C0 or A0A1D8PDA0. added after new annotation (PR #142)
- H2O + Benzamide <=> ammonium + Benzoate in the cytosol. Acylamide aminohydrolase (EC 3.5.1.4), encoded by A0A1D8PR62 or Q5AGY1 or A0A1D8PPY3. added after new annotation (PR #142)

Threonylcarbamoyladenosine metabolism
- ATP + bicarbonate + L-threonine => diphosphate + H2O + L-Threonylcarbamoyladenylate in the cytosol. ATP:L-threonyl,bicarbonate adenylyltransferase (EC 2.7.7.87), encoded by A0A1D8PQL4. added after new annotation (PR #142)

Peptidyl-diphthamide biosynthetic process
- ammonium + ATP + Peptide diphthine => AMP + diphosphate + H+ + Peptide diphthamide in the cytosol. diphthine:ammonia ligase (AMP-forming) (EC 6.3.1.14), encoded by A0A1D8PGY1. added after new annotation (PR #142)

DNA repair
- H2O + 8-oxo-dGTP => diphosphate + H+ + 8-oxo-dGMP in the compartment p. 8-oxo-dGTP diphosphohydrolase (EC 3.6.1.55), encoded by A0A1D8PU14. added after new annotation (PR #142) | model.S(608,3642) curated (PR #222) | rxnDirection curated (PR #227)

Ascorbate and aldarate metabolism
- 2 H2O + NAD + D-Glucuronolactone => 3 H+ + NADH + D-Glucarate in the cytosol. D-Glucuronolactone:NAD+ oxidoreductase (EC 1.2.1.3), encoded by Q5AH20 or A0A1D8PC76. added after new annotation (PR #142) | rxnDirection curated (PR #227)
- H2O + NAD + 4-Trimethylammoniobutanal <=> 2 H+ + NADH + 4-Trimethylammoniobutanoate in the cytosol. 4-Trimethylammoniobutanal:NAD+ 1-oxidoreductase; 4-Trimethylammoniobutanal:NAD+ oxidoreductase (EC 1.2.1.3), encoded by Q5AH20 or A0A1D8PC76. added after new annotation (PR #142) | model.S(601,3658) curated (PR #222)

Insect hormone biosynthesis
- H2O + NAD + 2-trans,6-trans-Farnesal <=> 2 H+ + NADH + Farnesoic acid in the cytosol. farnesal:NAD+ oxidoreductase (EC 1.2.1.3), encoded by Q5AH20 or A0A1D8PC76. added after new annotation (PR #142) | model.S(601,3668) curated (PR #222)

Taurine and hypotaurine metabolism
- H2O + cysteamine S-phosphate => phosphate + cysteamine in the cytosol. alkaline phosphatase (EC 3.1.3.-), no gene assigned. added after the Biolog update (PR #149); rhea:37251;cysteamine S-phosphate_P Source
- oxygen + cysteamine => H+ + hypotaurine in the cytosol. Cysteamine:oxygen oxidoreductase (EC 1.13.11.19), no gene assigned. added after the Biolog update (PR #149); rhea:14409;cysteamine S-phosphate_P Source